Valine, leucine and isoleucine biosynthesis in an organism or community that the file does not name
Subsystem of 1496.17442.PATRIC.KEGGprot.bhi (csbl/cdifficile_diet_interactions), a genome-scale metabolic model of an organism or community that the file does not name. It holds 13 reactions and 8 genes.
The model file names no subsystems; reactions are grouped by the subsystem or pathway that their identifiers have in BiGG, VMH, KEGG or MetaCyc, so a group may be only a fragment of its pathway.
The model names genes by KEGG entries, such as cdf:CD630_09910. These are probably homologs, not this organism's own genes.

reaction | equation | compartment | EC | gene rule | PMID
rxn33015_c: Isopropylmalate Isomerase | 3-Isopropylmalate <=> 2-Isopropylmaleate + H2O | cytosol | 4.2.1.33 | cdf:CD630_09910 or cdf:CD630_09900 or cdc:CD196_0863 | -
rxn27543_c: Isopropylmalate Isomerase | 2-Isopropylmalate <=> H2O + 2-Isopropylmaleate | cytosol | 4.2.1.33 | cdf:CD630_09910 or cdf:CD630_09900 or cdc:CD196_0863 | -
rxn32196_c: (R)-2-Methylmalate Hydro-Lyase | D-Citramalate <=> H2O + Citraconate | cytosol | 4.2.1.35 | cdf:CD630_09910 or cdf:CD630_09900 or cdc:CD196_0863 | -
rxn33387_c: 2-methylmaleate hydratase | Citraconate + H2O <=> D-erythro-3-Methylmalate | cytosol | - | cdf:CD630_09910 or cdf:CD630_09900 or cdc:CD196_0863 | -
rxn32091_c: (2R,3S)-3-methylmalate:NAD+ oxidoreductase | NAD + D-erythro-3-Methylmalate => NADH + CO2 + 2-Oxobutyrate | cytosol | 1.1.1.85 | cdf:CD630_09920 | -
rxn27667_c: Acetolactate Synthase | Pyruvate + H+ + 2-Oxobutyrate <=> CO2 + 2-Aceto-2-hydroxybutanoate | cytosol | 2.2.1.6 | cdf:CD630_15660 | -
rxn32798_c: (S)-2-Aceto-2-hydroxybutanoate:NADP+ oxidoreductase (isomerizing) | 2-Aceto-2-hydroxybutanoate <=> (R)-3-Hydroxy-3-methyl-2-oxopentanoate | cytosol | 1.1.1.86, 5.4.99.3 | cdc:CD196_1436 | -
rxn31982_c: (R)-2,3-Dihydroxy-3-methylpentanoate:NADP+ oxidoreductase | 2,3-Dihydroxy-3-methylvalerate + NADP <=> NADPH + H+ + (R)-3-Hydroxy-3-methyl-2-oxopentanoate | cytosol | 1.1.1.86 | cdc:CD196_1436 | -
rxn30151_c: 2-Isopropylmalate Synthase | 3-Methyl-2-oxobutanoate + H2O + Acetyl-CoA => CoA + H+ + 2-Isopropylmalate | cytosol | 2.3.3.13, 4.1.3.12 | cdf:CD630_09890 | -
rxn32500_c: (S)-2-Acetolactate methylmutase | (2S)-2-hydroxy-2-methyl-3-oxobutanoate <=> 2-Oxo-3-hydroxyisovalerate | cytosol | 1.1.1.86, 5.4.99.3 | cdc:CD196_1436 | -
rxn31783_c: (R)-2,3-Dihydroxy-3-methylbutanoate:NADP+ oxidoreductase | NADP + 2,3-Dihydroxy-isovalerate <=> NADPH + H+ + 2-Oxo-3-hydroxyisovalerate | cytosol | 1.1.1.86 | cdc:CD196_1436 | -
rxn27818_c: Dihydroxy-Acid Dehydratase | 2,3-Dihydroxy-3-methylvalerate => H2O + 3MOP | cytosol | 4.2.1.9 | cdc:CD196_1884 | -
rxn37956_c: (2R,3S)-3-isopropylmalate:NAD+ oxidoreductase | NAD + 3-Isopropylmalate <=> 2-isopropyl-3-oxosuccinate + NADH + H+ | cytosol | 1.1.1.85 | cdf:CD630_09920 | -